One subsystem of SRR9220399.asm1 (Gibbons-Lab/2021_microbiome_course_data), a genome-scale metabolic model of an organism or community that the file does not name: 4 reactions and 5 genes.
The model file names no subsystems; reactions are grouped by the subsystem or pathway that their identifiers have in BiGG, VMH, KEGG or MetaCyc, so a group may be only a fragment of its pathway.

reaction | equation | compartment | EC | gene rule | PMID
Adenosine 5'-phosphosulfate reductase; | Adenosine 5'-phosphosulfate + Reduced thioredoxin → AMP + 2 H+ + Sulfite + Oxidized thioredoxin | cytosol | 1.8.4.10 | k141_103_17 or k141_190_34 or k141_69_6 | -
Adenosine 5  phosphosulfate reductase | Adenosine 5'-phosphosulfate + Glutaredoxin (reduced) → AMP + Glutaredoxin (oxidized) + 2 H+ + Sulfite | cytosol | - | k141_118_17 | -
FMNH2 dependent monooxygenase  pentanesulfonate | Reduced FMN + O2 + Pentanesulfonate → FMN C17H19N4O9P + H2O + H+ + Pentanal + Sulfite | cytosol | - | k141_42_118 | -
FMNH2 dependent monooxygenase | Reduced FMN + O2 + Taurine → Aminoacetaldehyde + FMN C17H19N4O9P + H2O + H+ + Sulfite | cytosol | - | k141_42_118 | -

Genes: k141_103_17, k141_190_34, k141_69_6, k141_118_17, k141_42_118

Subsystem: Sulfur metabolism